1697781.0 (lanl/friendlyNets): Pyrimidine metabolism
Organism: Clostridia bacterium UC5.1-2E3
49 reactions and 33 genes.
The model file names no subsystems; reactions are grouped by the subsystem or pathway that their identifiers have in BiGG, VMH, KEGG or MetaCyc, so a group may be only a fragment of its pathway.

- ATP + CMP + H+ ⇌ ADP + CDP in the cytosol. ATP:CMP phosphotransferase (EC 2.7.4.14, 2.7.4.25), encoded by MCX7921784.1.
- ATP + CDP ⇌ ADP + CTP in the cytosol. ATP:CDP phosphotransferase (EC 2.7.4.6), encoded by MCX7921787.1.
- H2O + CTP → PPi + CMP + 2 H+ in the cytosol. CTP diphosphohydrolase (diphosphate-forming) (EC 3.6.1.-, 3.6.1.65, 3.6.1.8), encoded by MCX7922227.1.
- CTP + trdrd → H2O + dCTP + trdox in the cytosol. 2'-Deoxyuridine 5'-triphosphate:oxydized-thioredoxin 2'-oxidoreductase (EC 1.17.4.2), no gene assigned.
- dCDP + ATP ⇌ dCTP + ADP in the cytosol. ATP:dCDP phosphotransferase (EC 2.7.4.6), encoded by MCX7921787.1.
- Cytidine + dCTP ⇌ CMP + H+ + dCDP in the cytosol. dCTP:cytidine 5'-phosphotransferase (EC 2.7.1.48), encoded by MCX7921645.1.
- dCMP + ATP + H+ ⇌ ADP + dCDP in the cytosol. ATP:dCMP phosphotransferase (EC 2.7.4.14, 2.7.4.25), encoded by MCX7921784.1.
- Uridine + dCTP ⇌ H+ + UMP + dCDP in the cytosol. dCTP:uridine 5'-phosphotransferase (EC 2.7.1.48), encoded by MCX7921645.1.
- dATP + Uridine ⇌ dADP + H+ + UMP in the cytosol. dATP:uridine 5'-phosphotransferase (EC 2.7.1.48), encoded by MCX7921645.1.
- H2O + UMP → Phosphate + Uridine in the cytosol. Uridine 5'-monophosphate phosphohydrolase (EC 3.1.3.5), encoded by MCX7922498.1 or MCX7920777.1 or MCX7920487.1.
- Uridine + TTP → H+ + UMP + dTDP in the cytosol. dTTP:uridine 5'-phosphotransferase (EC 2.7.1.48), encoded by MCX7921645.1.
- dGTP + Uridine ⇌ H+ + UMP + dGDP in the cytosol. dGTP:uridine 5'-phosphotransferase (EC 2.7.1.48), encoded by MCX7921645.1.
- ATP + H+ + UMP ⇌ ADP + UDP in the cytosol. ATP:UMP phosphotransferase (EC 2.7.4.14, 2.7.4.22, 2.7.4.4), encoded by MCX7923906.1.
- Uridine + dUTP ⇌ H+ + UMP + dUDP in the cytosol. dUTP:uridine 5'-phosphotransferase (EC 2.7.1.48), encoded by MCX7921645.1.
- dUTP + Cytidine ⇌ dUDP + CMP + H+ in the cytosol. dUTP:cytidine 5'-phosphotransferase (EC 2.7.1.48), encoded by MCX7921645.1.
- ATP + dUDP ⇌ ADP + dUTP in the cytosol. ATP:dUDP phosphotransferase (EC 2.7.4.6), encoded by MCX7921787.1.
- H2O + dUTP → PPi + 2 H+ + dUMP in the cytosol. dUTP nucleotidohydrolase (EC 3.6.1.19, 3.6.1.23), encoded by MCX7923740.1.
- ATP + H+ + dUMP ⇌ ADP + dUDP in the cytosol. ATP:dUMP phosphotransferase (EC 2.7.4.4, 2.7.4.9), encoded by MCX7922503.1 or MCX7920779.1 or MCX7920778.1 or MCX7923788.1.
- H2O + dUMP → Phosphate + Deoxyuridine in the cytosol. 2'-Deoxyuridine 5'-monophosphate phosphohydrolase (EC 3.1.3.5), encoded by MCX7922498.1 or MCX7920777.1 or MCX7920487.1.
- Phosphate + Deoxyuridine ⇌ Uracil + deoxyribose-1-phosphate in the cytosol. deoxyuridine:orthophosphate 2-deoxy-D-ribosyltransferase (EC 2.4.2.1, 2.4.2.23, 2.4.2.3), encoded by MCX7923198.1 or MCX7923310.1.
- Uracil + PRPP → PPi + H+ + UMP in the cytosol. UMP:diphosphate phospho-alpha-D-ribosyltransferase (EC 2.4.2.9), encoded by MCX7922950.1 and MCX7921034.1.
- Phosphate + Uridine ⇌ Uracil + Ribose 1-phosphate in the cytosol. Uridine:phosphate alpha-D-ribosyltransferase (EC 2.4.2.2, 2.4.2.3), encoded by MCX7923310.1.
- Phosphate + Cytidine ⇌ Cytosine + Ribose 1-phosphate in the cytosol. Cytidine:orthophosphate alpha-D-ribosyltransferase (EC 2.4.2.2), encoded by MCX7923310.1.
- Thymidine + Phosphate ⇌ Thymine + deoxyribose-1-phosphate in the cytosol. thymidine:phosphate deoxy-alpha-D-ribosyltransferase (EC 2.4.2.2, 2.4.2.4), encoded by MCX7923310.1.
- ATP + Deoxyuridine → ADP + H+ + dUMP in the cytosol. ATP:deoxyuridine 5'-phosphotransferase (EC 2.7.1.21), no gene assigned.
- 5-10-Methylenetetrahydrofolate + dUMP → dTMP + Dihydrofolate in the cytosol. 5,10-Methylenetetrahydrofolate:dUMP C-methyltransferase (EC 2.1.1.45), encoded by MCX7922506.1.
- dTMP + H2O → Phosphate + Thymidine in the cytosol. Thymidylate 5'-phosphohydrolase (EC 3.1.3.35, 3.1.3.5), encoded by MCX7922498.1 or MCX7920777.1 or MCX7920487.1.
- ATP + H+ + dTMP ⇌ ADP + dTDP in the cytosol. ATP:dTMP phosphotransferase (EC 2.7.4.12, 2.7.4.13, 2.7.4.9), encoded by MCX7922503.1 or MCX7920779.1 or MCX7920778.1 or MCX7923788.1.
- ATP + dTDP ⇌ ADP + TTP in the cytosol. ATP:dTDP phosphotransferase (EC 2.7.4.6), encoded by MCX7921787.1.
- TTP + Cytidine → CMP + H+ + dTDP in the cytosol. dTTP:cytidine 5'-phosphotransferase (EC 2.7.1.48), encoded by MCX7921645.1.
- dGTP + Cytidine ⇌ CMP + H+ + dGDP in the cytosol. dGTP:cytidine 5'-phosphotransferase (EC 2.7.1.48), encoded by MCX7921645.1.
- UTP + Uridine → UDP + H+ + UMP in the cytosol. UTP:uridine 5'-phosphotransferase (EC 2.7.1.48), encoded by MCX7921645.1.
- dATP + Cytidine ⇌ CMP + H+ + dADP in the cytosol. dATP:cytidine 5'-phosphotransferase (EC 2.7.1.48), encoded by MCX7921645.1.
- NADPH + H+ + trdox ⇌ NADP + trdrd in the cytosol. NADPH:oxidized-thioredoxin oxidoreductase (EC 1.6.4.5, 1.8.1.9), encoded by MCX7921142.1 or MCX7921141.1.
- 2'-Deoxy-5-hydroxymethylcytidine-5'-diphosphate + ATP → 2'-Deoxy-5-hydroxymethylcytidine-5'-triphosphate + ADP in the cytosol. ATP:2'-deoxy-5-hydroxymethylcytidine-5'-diphosphate phosphotransferase (EC 2.7.4.6), encoded by MCX7921787.1.
- H2O + dCMP → Deoxycytidine + Phosphate in the cytosol. 2'-Deoxycytidine 5'-monophosphate phosphohydrolase (EC 3.1.3.-, 3.1.3.5), encoded by MCX7922498.1 or MCX7920777.1 or MCX7920487.1.
- H2O + H+ + Deoxycytidine → Deoxyuridine + NH3 in the cytosol. Deoxycytidine aminohydrolase (EC 3.5.4.14, 3.5.4.5), encoded by MCX7923512.1.
- Orotidylic acid + H+ → UMP + CO2 in the cytosol. orotidine-5'-phosphate carboxy-lyase (UMP-forming) (EC 4.1.1.23), encoded by MCX7922947.1.
- H2O + H+ + dCMP → dUMP + NH3 in the cytosol. dCMP aminohydrolase (EC 3.5.4.12), encoded by MCX7921033.1.
- S-Dihydroorotate + H2O ⇌ N-Carbamoyl-L-aspartate + H+ in the cytosol. (S)-Dihydroorotate amidohydrolase (EC 3.5.2.3), encoded by MCX7922948.1.
- H2O + CMP → Phosphate + Cytidine in the cytosol. Cytidine-5'-monophosphate phosphohydrolase (EC 3.1.3.5, 3.1.3.91), encoded by MCX7922498.1 or MCX7920777.1 or MCX7920487.1.
- H2O + H+ + Cytidine → NH3 + Uridine in the cytosol. Cytidine aminohydrolase (EC 3.5.4.5), encoded by MCX7923512.1.
- H2O + 2 ATP + L-Glutamine + H2CO3 → 2 ADP + Phosphate + L-Glutamate + 2 H+ + Carbamoylphosphate in the cytosol. hydrogen-carbonate:L-glutamine amido-ligase (ADP-forming, carbamate-phosphorylating) (EC 6.3.5.5), encoded by (MCX7922945.1 or MCX7923121.1 or MCX7921012.1) and (MCX7923122.1 or MCX7922946.1).
- L-Aspartate + Carbamoylphosphate → Phosphate + H+ + N-Carbamoyl-L-aspartate in the cytosol. Carbamoyl-phosphate:L-aspartate carbamoyltransferase (EC 2.1.3.2), encoded by MCX7922949.1.
- NAD + S-Dihydroorotate ⇌ Orotate + NADH + H+ in the cytosol. (S)-dihydroorotate:NAD+ oxidoreductase (EC 1.3.1.14, 1.3.3.2), encoded by MCX7922944.1 or MCX7922943.1.
- ATP + UDP ⇌ ADP + UTP in the cytosol. ATP:UDP phosphotransferase (EC 2.7.4.6), encoded by MCX7921787.1.
- H2O + UTP → PPi + 2 H+ + UMP in the cytosol. Uridine triphosphate pyrophosphohydrolase (EC 3.6.1.19, 3.6.1.8), encoded by MCX7922227.1.
- H2O + ATP + L-Glutamine + UTP → ADP + Phosphate + L-Glutamate + CTP + 2 H+ in the cytosol. UTP:L-glutamine amido-ligase (ADP-forming) (EC 6.3.4.2), encoded by MCX7921159.1.
- ATP + NH3 + UTP → ADP + Phosphate + CTP + 2 H+ in the cytosol. UTP:ammonia ligase(ADP-forming) (EC 6.3.4.2), encoded by MCX7921159.1.